One subsystem of 28131.19 (emmamglass/ProbioticsAndWomensHealth), a genome-scale metabolic model of Prevotella intermedia: 5 reactions and 13 genes.
The model file names no subsystems; reactions are grouped by the subsystem or pathway that their identifiers have in BiGG, VMH, KEGG or MetaCyc, so a group may be only a fragment of its pathway.
Identifiers like caba:SBC2_75270 are KEGG genes, often of other species, which seem to stand in for this genome's matching genes.

- Succinate + Q <-> Fumarate + QH2 in the cytosol. Complex_II (EC 1.3.5.1), encoded by caba:SBC2_75270 or pit:PIN17_A0522 or pje:CRM71_00055 or tped:TPE_2237 or pit:PIN17_A0519.
- L-Malate <-> H2O + Fumarate in the cytosol. Fumarate Hydratase (EC 4.2.1.2), encoded by pit:PIN17_0471 or pit:PIN17_0472 or pit:PIN17_A1885.
- ATP + Pyruvate + H2CO3 -> Oxaloacetate + ADP + Phosphate + H+ in the cytosol. Pyruvic Carboxylase (EC 6.4.1.1), encoded by ock:EXM22_15195 or pit:PIN17_A1140.
- NAD + L-Malate <-> NADH + Oxaloacetate + H+ in the cytosol. Malate Dehydrogenase (Nad) (EC 1.1.1.299, 1.1.1.37), encoded by pit:PIN17_A0937.
- ATP + CoA + Succinate <-> ADP + Phosphate + Succinyl-CoA in the cytosol. Succinate Thiokinase (EC 6.2.1.5), encoded by pit:PIN17_A0726 or pit:PIN17_A0725.

Genes: caba:SBC2_75270, pit:PIN17_A0522, pje:CRM71_00055, tped:TPE_2237, pit:PIN17_A0519, ock:EXM22_15195, pit:PIN17_A1140, pit:PIN17_0471, pit:PIN17_0472, pit:PIN17_A1885, pit:PIN17_A0726, pit:PIN17_A0725, pit:PIN17_A0937

Subsystem: Citrate cycle (TCA cycle)